Lysine metabolism in an organism or community that the file does not name
Subsystem of 6D03 (sirno/niche_expansion_data), a genome-scale metabolic model of an organism or community that the file does not name. It holds 6 reactions and 6 genes.
The model file names no subsystems; reactions are grouped by the subsystem or pathway that their identifiers have in BiGG, VMH, KEGG or MetaCyc, so a group may be only a fragment of its pathway.

- L-Lysine + O2 → CO2 + H+ + H2O + 5-Aminopentanamide in the cytosol. Lysine oxygenase (EC 1.13.12.2), no gene assigned.
- H2O + 5-Aminopentanamide → 5-Aminopentanoate + Ammonia in the cytosol. APENTAMAH (EC 3.5.1.30), no gene assigned.
- 2-Oxoglutarate + 5-Aminopentanoate ⇌ L-Glutamate + 5-Oxopentanoate in the cytosol. 5-aminopentanoate:2-oxoglutarate aminotransferase (EC 2.6.1.48), encoded by SEED_fig_666_1451_peg_27.
- H2O + NAD+ + 5-Oxopentanoate → 2 H+ + NADH + Glutarate in the cytosol. Glutarate-semialdehyde:NAD+ oxidoreductase (EC 1.2.1.20), encoded by SEED_fig_666_1451_peg_26 or SEED_fig_666_1451_peg_4789 or SEED_fig_666_1451_peg_621 or SEED_fig_666_1451_peg_970.
- ATP + CoA + Glutarate → ADP + Phosphate + Glutaryl-CoA in the cytosol. Glutaryl-CoA synthetase (EC 6.2.1.6), encoded by SEED_fig_666_1451_peg_2931.
- FAD + H+ + Glutaryl-CoA → Crotonoyl-CoA + CO2 + FADH2 in the cytosol. Glutaryl-CoA dehydrogenase (citosol) (EC 1.3.99.7), no gene assigned.